One subsystem of AGORA 1.03 Bacteroides intestinalis 341, DSM 17393, a genome-scale metabolic model of Bacteroides intestinalis 341, DSM 17393: 18 reactions and 16 genes.

- Citrate ⇌ Isocitrate in the cytosol. Aconitase (EC 4.2.1.3), encoded by 471870.8.peg.212.
- cis-Aconitate + Water ⇌ Isocitrate in the cytosol. aconitase (half-reaction B, Isocitrate hydro-lyase) (EC 4.2.1.3), encoded by 471870.8.peg.212.
- Isocitrate + Nicotinamide adenine dinucleotide phosphate → 2-Oxoglutarate + carbon dioxide + Nicotinamide adenine dinucleotide phosphate - reduced in the cytosol. Isocitrate Dehydrogenase (NADP), encoded by 471870.8.peg.211.
- carbon dioxide + Reduced ferredoxin + Succinyl-CoA ⇌ 2-Oxoglutarate + Coenzyme A + Oxidized ferredoxin + proton in the cytosol. 2-oxoglutarate synthase (rev), encoded by (471870.8.peg.1510 and 471870.8.peg.1511) or (471870.8.peg.2642 and 471870.8.peg.2644 and 471870.8.peg.2645).
- Citrate ⇌ cis-Aconitate + Water in the cytosol. aconitase (half-reaction A, Citrate hydro-lyase) (EC 4.2.1.3), encoded by 471870.8.peg.212.
- Citrate + Coenzyme A + proton ⇌ Acetyl-CoA + Water + Oxaloacetate in the cytosol. Oxaloacetate synthase, reversible, encoded by 471870.8.peg.210.
- (S)-malate(2-) + Nicotinamide adenine dinucleotide ⇌ proton + Nicotinamide adenine dinucleotide - reduced + Oxaloacetate in the cytosol. Malate Dehydrogenase (EC 1.1.1.299, 1.1.1.37), encoded by 471870.8.peg.106 or 471870.8.peg.535.
- ATP + Oxaloacetate ⇌ ADP + carbon dioxide + Phosphoenolpyruvate in the cytosol. phosphoenolpyruvate carboxykinase, encoded by 471870.8.peg.1502.
- ATP + Bicarbonate + pyruvate → ADP + proton + Oxaloacetate + hydrogenphosphate in the cytosol. pyruvate carboxylase (EC 6.4.1.1), encoded by 471870.8.peg.2433.
- Flavin adenine dinucleotide reduced + Ubiquinone-8 ⇌ Flavin adenine dinucleotide oxidized + Ubiquinol-8 in the cytosol. succinate dehyrdogenase, encoded by 471870.8.peg.888 and 471870.8.peg.889.
- Fumarate + Menaquinol 8 → Menaquinone 8 + Succinate in the cytosol. fumarate reductase, encoded by 471870.8.peg.888 and 471870.8.peg.889.
- Menaquinone 8 + Succinate → Fumarate + Menaquinol 8 in the cytosol. succinate dehydrogenase (irreversible) (menaquinone8), encoded by 471870.8.peg.887 and 471870.8.peg.888 and 471870.8.peg.889.
- 2-Demethylmenaquinol 8 + Fumarate → 2-Demethylmenaquinone 8 + Succinate in the cytosol. fumarate reductase (EC 1.3.99.1), encoded by 471870.8.peg.888 and 471870.8.peg.889.
- Flavin adenine dinucleotide oxidized + Succinate ⇌ Flavin adenine dinucleotide reduced + Fumarate in the cytosol. succinate dehydrogenase (EC 1.3.5.1), encoded by 471870.8.peg.888 and 471870.8.peg.889.
- Fumarate + Ubiquinol-8 → Ubiquinone-8 + Succinate in the cytosol. fumarate reductase, no gene assigned.
- Ubiquinone-8 + Succinate → Fumarate + Ubiquinol-8 in the cytosol. succinate dehydrogenase (irreversible), encoded by 471870.8.peg.888 and 471870.8.peg.889.
- Fumarate + Water ⇌ (S)-malate(2-) in the cytosol. Fumarase (EC 4.2.1.2), encoded by 471870.8.peg.4386.
- ATP + Coenzyme A + Succinate ⇌ ADP + hydrogenphosphate + Succinyl-CoA in the cytosol. succinyl-CoA synthetase (ADP-forming) (EC 6.2.1.5), no gene assigned.

Subsystem: Citric acid cycle